1496.3079.PATRIC.KEGGprot.bhi (csbl/cdifficile_diet_interactions): Aminobenzoate degradation
Organism: an organism or community that the file does not name
4 reactions and 8 genes.
The model file names no subsystems; reactions are grouped by the subsystem or pathway that their identifiers have in BiGG, VMH, KEGG or MetaCyc, so a group may be only a fragment of its pathway.
The model names genes by KEGG entries, such as cdc:CD196_2518. These are probably homologs, not this organism's own genes.

1. 3-hydroxy-5-oxohexanoyl-CoA:acetate CoA-transferase (rxn07623_c), EC 2.8.3.-, 2.8.3.8
   3-Hydroxy-5-oxohexanoate + Acetyl-CoA <=> 3-Hydroxy-5-oxohexanoyl-CoA + Acetate  (cytosol)
   Genes: cdc:CD196_2518 or cdf:CD630_26780

2. Acylamide aminohydrolase (rxn03869_c), EC 3.5.1.4
   Benzamide + H2O => Benzoate + NH3  (cytosol)
   Genes: fbt:D770_25305 or lagg:B0E33_10030 or vei:Veis_0353

3. Nitrile aminohydrolase (rxn03870_c), EC 3.5.5.1
   Cyanobenzene + 2 H2O <=> NH3 + Benzoate  (cytosol)
   Genes: lrs:PX52LOC_04805 or cdf:CD630_28420

4. 4-Hydroxybenzoate Carboxy-Lyase (Phenol-Forming) (rxn00921_c), EC 4.1.1.61
   4-Hydroxybenzoate + H+ => Phenol + CO2  (cytosol)
   Genes: din:Selin_2041

Genes: cdc:CD196_2518, cdf:CD630_26780, fbt:D770_25305, lagg:B0E33_10030, vei:Veis_0353, lrs:PX52LOC_04805, cdf:CD630_28420, din:Selin_2041